One subsystem of FNED7-bin-5_model_KBase_model (celawson87/reverseEcology), a genome-scale metabolic model of an organism or community that the file does not name: 9 reactions and 15 genes.
The model file names no subsystems; reactions are grouped by the subsystem or pathway that their identifiers have in BiGG, VMH, KEGG or MetaCyc, so a group may be only a fragment of its pathway.

reaction | equation | compartment | EC | gene rule | PMID
L-Aspartic acid:oxygen oxidoreductase (deaminating) | H2O + O2 + L-Aspartate -> NH3 + H2O2 + Oxaloacetate | cytosol_0 | 1.4.3.16, 1.4.3.2 | FNED7-bin-5.genome.CDS.888 | -
L-Aspartate:2-oxoglutarate aminotransferase | 2-Oxoglutarate + L-Aspartate <-> L-Glutamate + Oxaloacetate | cytosol_0 | 2.6.1.1 | FNED7-bin-5.genome.CDS.2199 or FNED7-bin-5.genome.CDS.2172 | -
L glutamine D fructose 6 phosphate isomerase deaminating | L-Glutamine + D-fructose-6-phosphate <-> L-Glutamate + D-Glucosamine phosphate | cytosol_0 | 2.6.1.16 | FNED7-bin-5.genome.CDS.1751 | -
4-Aminobutanoate:2-oxoglutarate aminotransferase | 2-Oxoglutarate + GABA <-> L-Glutamate + 4-Oxobutanoate | cytosol_0 | 2.6.1.19 | FNED7-bin-5.genome.CDS.2320 | -
L-Glutamate:ammonia ligase (ADP-forming) | ATP + NH3 + L-Glutamate -> ADP + Phosphate + L-Glutamine + H+ | cytosol_0 | 6.3.1.2 | FNED7-bin-5.genome.CDS.2142 | -
L-Glutamate:NADP+ oxidoreductase (transaminating) | NADP + 2 L-Glutamate <-> NADPH + 2-Oxoglutarate + L-Glutamine + H+ | cytosol_0 | 1.4.1.13 | (FNED7-bin-5.genome.CDS.1694 or FNED7-bin-5.genome.CDS.2352 or FNED7-bin-5.genome.CDS.2351) and (FNED7-bin-5.genome.CDS.1693 or FNED7-bin-5.genome.CDS.2350) | -
Carbon dioxide ammonia ligase ADP forming carbamate phosphorylating | H2O + 2 ATP + CO2 + NH3 <-> 2 ADP + Phosphate + 3 H+ + Carbamoylphosphate | cytosol_0 | 6.3.4.16, 6.3.4.16- | FNED7-bin-5.genome.CDS.1232 | -
L-Alanine:NAD+ oxidoreductase (deaminating) | H2O + NAD + L-Alanine <-> NADH + NH3 + Pyruvate + H+ | cytosol_0 | 1.4.1.1 | FNED7-bin-5.genome.CDS.2138 | -
L-Citrulline:L-aspartate ligase (AMP-forming) | ATP + L-Aspartate + Citrulline <-> PPi + AMP + 2 H+ + L-Argininosuccinate | cytosol_0 | 6.3.4.5 | FNED7-bin-5.genome.CDS.2300 or FNED7-bin-5.genome.CDS.1841 | -

Subsystem: Alanine, aspartate and glutamate metabolism